One subsystem of CP024478 (sDiegoMart/coralme), a genome-scale metabolic model of an organism or community that the file does not name: 45 reactions and 57 genes.
The model file names no subsystems; reactions are grouped by the subsystem or pathway that their identifiers have in BiGG, VMH, KEGG or MetaCyc, so a group may be only a fragment of its pathway.

reaction | equation | compartment | EC | gene rule | PMID
Cuprous Oxidase (Cu+1) | 4 H+ + O2 + 4 Cu+ -> 2 H2O + 4 Cu2+ | periplasm | 1.16.3.- | G_PA14_37790 [CS390_12260] and G_PA14_37810 [CS390_12255] | -
Copper transport in via permease (no H+) | Cu2+ [periplasm] -> Cu2+ [cytosol] | several | - | - | -
Copper (Cu+2) ABC transporter (periplasm) | ATP [cytosol] + H2O [cytosol] + Cu2+ [cytosol] -> ADP [cytosol] + Phosphate [cytosol] + H+ [cytosol] + Cu2+ [periplasm] | several | 3.6.3.-, 3.6.3.4, 3.6.3.54 | G_PA14_13170 [CS390_03185] | -
FMNH2-dependent monooxygenase | O2 + Reduced FMN + Isethionic acid -> H2O + H+ + Sulfite + FMN + Glycolaldehyde | cytosol | 1.14.14.5 | G_PA14_19560 [CS390_23385] or G_PA14_12710 [CS390_16465] | -
FMNH2-dependent monooxygenase (methanesulfonate) | O2 + Reduced FMN + Methanesulfonate -> H2O + H+ + Formaldehyde + Sulfite + FMN | cytosol | 1.14.14.34, 1.14.14.5 | G_PA14_19560 [CS390_23385] or G_PA14_34190 [CS390_16430] | -
FMNH2-dependent monooxygenase (ethanesulfonate) | O2 + Reduced FMN + Ethanesulfonate -> H2O + H+ + Sulfite + Acetaldehyde + FMN | cytosol | 1.14.14.5 | G_PA14_19560 [CS390_23385] or G_PA14_34190 [CS390_16430] | -
FMNH2-dependent monooxygenase (butanesulfonate) | O2 + Reduced FMN + Butanesulfonate -> H2O + H+ + Sulfite + FMN + Butanal | cytosol | 1.14.14.5 | G_PA14_19560 [CS390_23385] or G_PA14_34190 [CS390_16430] | -
FMNH2-dependent monooxygenase (sulfoacetate) | O2 + Reduced FMN + Sulfoacetate -> H2O + H+ + Sulfite + FMN + Glyoxylate | cytosol | 1.14.14.5 | G_PA14_19560 [CS390_23385] or G_PA14_34190 [CS390_16430] | -
Iron transport from ferric-dicitrate via ABC system (periplasm) | ATP [cytosol] + H2O [cytosol] + Fe(III)dicitrate [periplasm] -> ADP [cytosol] + Phosphate [cytosol] + H+ [cytosol] + 2 Citrate [cytosol] + Fe3+ [cytosol] | several | 3.6.3.34 | G_PA14_26360 [CS390_14585] and G_PA14_26400 [CS390_14575] and G_PA14_26390 [CS390_14580] | -
Release of Fe(III) from ferric 2,3-dihydroxybenzoylserine | Ferric 2,3-dihydroxybenzoylserine -> Fe3+ + 2,3-dihydroxybenzoylserine | cytosol | - | - | -
Enterochelin transport (secretion periplasm) | H+ [periplasm] + Enterochelin [periplasm] -> H+ [cytosol] + Enterochelin [extracellular space] | several | - | G_PA14_65750 [CS390_02505] | -
Enterobactin Fe(III) binding (spontaneous) | Fe3+ + Enterochelin -> Fe-enterobactin | extracellular space | - | G_PA_s0001 [PA_s0001] | -
Mercury (Hg+2) transport out via proton antiport (periplasm) | H+ [periplasm] + Hg2+ [cytosol] -> H+ [cytosol] + Hg2+ [periplasm] | several | - | G_PA14_12610 [CS390_21275] | -
Magnesium (+2) transport in via diffusion | Magnesium [periplasm] -> Magnesium [cytosol] | several | - | G_PA14_52460 [CS390_07110] or G_PA14_12300 [CS390_21355] | -
Manganese (Mn+2) transport out via proton antiport (periplasm) | H+ [periplasm] + Mn2+ [cytosol] -> H+ [cytosol] + Mn2+ [periplasm] | several | - | G_PA14_12610 [CS390_21275] or G_PA14_47430 [CS390_13695] | -
Molybdate transport via ABC system (periplasm) | ATP [cytosol] + H2O [cytosol] + Molybdate [periplasm] -> ADP [cytosol] + Phosphate [cytosol] + H+ [cytosol] + Molybdate [cytosol] | several | 3.6.3.29 | G_PA14_40390 [CS390_14080] and G_PA14_40410 [CS390_14085] and G_PA14_40420 [CS390_14090] | -
Sodium proton antiporter (H:NA is 1.5) (periplasm) | 3 H+ [periplasm] + 2 Sodium [cytosol] -> 3 H+ [cytosol] + 2 Sodium [periplasm] | several | - | G_PA14_41000 [CS390_13825] | -
Sodium transport out via proton antiport (cytoplasm to periplasm) | H+ [periplasm] + Sodium [cytosol] -> H+ [cytosol] + Sodium [periplasm] | several | - | G_PA14_17010 [CS390_05675] | -
Ammonia reversible transport (periplasm) | Ammonium [periplasm] <-> Ammonium [cytosol] | several | - | G_PA14_69795 [CS390_01065] or G_PA14_24780 [CS390_16890] | -
NO transport (diffusion) | Nitric oxide [periplasm] <-> Nitric oxide [cytosol] | several | - | - | -
O2 transport via diffusion (periplasm) | O2 [periplasm] <-> O2 [cytosol] | several | - | G_PA_s0001 [PA_s0001] | -
Phosphate reversible transport via symport (periplasm) | H+ [periplasm] + Phosphate [periplasm] <-> Phosphate [cytosol] + H+ [cytosol] | several | - | G_PA14_55770 [CS390_19655] or G_PA14_05870 [CS390_10155] | -
Phosphate transport via ABC system (uptake, periplasm) | ATP [cytosol] + H2O [cytosol] + Phosphate [periplasm] -> ADP [cytosol] + 2 Phosphate [cytosol] + H+ [cytosol] | several | 3.6.3.27 | G_PA14_70830 [CS390_24195] and G_PA14_70810 [CS390_24190] and G_PA14_70850 [CS390_24200] and G_PA14_70860 [CS390_24205] | -
Salmochelin S4 Fe III reduction Fe III unloading | Reduced riboflavin + 2 Salmochelin-S4-Fe-III -> 2 H+ + Riboflavin + 2 Fe2+ + 2 Salmochelin-S4 | cytosol | - | - | -
Iron (Fe+2) transport out via proton antiport (periplasm) | H+ [periplasm] + Fe2+ [cytosol] -> H+ [cytosol] + Fe2+ [periplasm] | several | - | G_PA14_12610 [CS390_21275] | -
Iron (+2) transport in via permease (no H+) | Fe2+ [periplasm] -> Fe2+ [cytosol] | several | - | G_PA14_69300 [CS390_01235] | -
Ferroxidase | 4 H+ + O2 + 4 Fe2+ -> 2 H2O + 4 Fe3+ | periplasm | 1.16.3.1 | G_PA14_18670 [CS390_19120] | -
Iron (III) transport via ABC system (periplasm to cytoplasm) | ATP [cytosol] + H2O [cytosol] + Fe3+ [periplasm] -> ADP [cytosol] + Phosphate [cytosol] + H+ [cytosol] + Fe3+ [cytosol] | several | 3.6.3.30 | (G_PA14_62000 [CS390_02690] and G_PA14_62010 [CS390_02685] and G_PA14_18600 [CS390_19135]) or (G_PA14_68900 [CS390_23610] and G_PA14_68890 [CS390_23605] and G_PA14_18600 [CS390_19135]) | -
Salmochelin S4 transport secretion periplasm | H+ [periplasm] + Salmochelin-S4 [periplasm] -> H+ [cytosol] + Salmochelin-S4 [extracellular space] | several | - | - | -
Sulfate transport via ABC system (periplasm) | ATP [cytosol] + H2O [cytosol] + Sulfate [periplasm] -> ADP [cytosol] + Phosphate [cytosol] + H+ [cytosol] + Sulfate [cytosol] | several | 3.6.3.25 | (G_PA14_03650 [CS390_23695] and G_PA14_03700 [CS390_23710] and G_PA14_03680 [CS390_23705] and G_PA14_03670 [CS390_23700]) or (G_PA14_03650 [CS390_23695] and G_PA14_03680 [CS390_23705] and G_PA14_03670 [CS390_23700] and G_PA14_45110 [CS390_07700]) | -
Thiosulfate transport via ABC system (periplasm) | ATP [cytosol] + H2O [cytosol] + Thiosulfate [periplasm] -> ADP [cytosol] + Phosphate [cytosol] + H+ [cytosol] + Thiosulfate [cytosol] | several | 3.6.3.25 | (G_PA14_03650 [CS390_23695] and G_PA14_03700 [CS390_23710] and G_PA14_03680 [CS390_23705] and G_PA14_03670 [CS390_23700]) or (G_PA14_03650 [CS390_23695] and G_PA14_03680 [CS390_23705] and G_PA14_03670 [CS390_23700] and G_PA14_45110 [CS390_07700]) | -
Arsenate reductase | 2 Reduced glutathione + Arsenate -> H2O + Oxidized glutathione + Arsenite | cytosol | 1.20.4.1 | G_PA14_51980 [CS390_18605] | -
Mercury (Hg+2) ABC transporter (periplasm) | ATP [cytosol] + H2O [cytosol] + Hg2+ [cytosol] -> ADP [cytosol] + Phosphate [cytosol] + H+ [cytosol] + Hg2+ [periplasm] | several | 3.6.3.3, 3.6.3.5 | G_PA14_16660 [CS390_01430] | -
Nitrite transport in via proton symport, reversible (periplasm) | H+ [periplasm] + Nitrite [periplasm] <-> H+ [cytosol] + Nitrite [cytosol] | several | - | G_PA14_41510 [CS390_16970] | -
Cadmium (Cd+2) ABC transporter (periplasm) | ATP [cytosol] + H2O [cytosol] + Cadmium [cytosol] -> ADP [cytosol] + Phosphate [cytosol] + H+ [cytosol] + Cadmium [periplasm] | several | 3.6.3.3, 3.6.3.46, 3.6.3.5 | G_PA14_16660 [CS390_01430] | -
Cadmium (+2) transport in via permease (no H+) | Cadmium [periplasm] -> Cadmium [cytosol] | several | - | - | -
Cobalt transport in via permease (no H+) | Co2+ [periplasm] -> Co2+ [cytosol] | several | - | G_PA14_12300 [CS390_21355] | -
Cobalt (Co+2) ABC transporter (periplasm) | ATP [cytosol] + H2O [cytosol] + Co2+ [cytosol] -> ADP [cytosol] + Phosphate [cytosol] + H+ [cytosol] + Co2+ [periplasm] | several | 3.6.3.3, 3.6.3.5 | G_PA14_16660 [CS390_01430] | -
Potassium ABC transporter (periplasm) | ATP [cytosol] + H2O [cytosol] + Potassium [periplasm] -> ADP [cytosol] + Phosphate [cytosol] + H+ [cytosol] + Potassium [cytosol] | several | 3.6.3.10, 3.6.3.12 | G_PA14_43400 [CS390_08405] and G_PA14_43380 [CS390_08410] and G_PA14_43370 [CS390_08415] and G_PA14_43405 [CS390_08400] | -
Potassium transport out via proton antiport (periplasm) | H+ [periplasm] + Potassium [cytosol] -> H+ [cytosol] + Potassium [periplasm] | several | - | G_PA14_66380 [CS390_01805] or G_PA14_72940 [CS390_24365] | -
Potassium transport in via proton symport (periplasm) | H+ [periplasm] + Potassium [periplasm] -> H+ [cytosol] + Potassium [cytosol] | several | - | G_PA14_52400 [CS390_06185] or (G_PA14_00170 [CS390_00330] and G_PA14_40470 [CS390_16415]) or (G_PA14_00170 [CS390_00330] and G_PA14_22690 [CS390_06905]) or G_PA14_67630 [CS390_18260] | -
Nickle (Ni+2) transport out via proton antiport (periplasm) | H+ [periplasm] + Nickel [cytosol] -> H+ [cytosol] + Nickel [periplasm] | several | - | G_PA14_12610 [CS390_21275] or G_PA14_47430 [CS390_13695] | -
Nickel transport via ABC system (uptake, periplasm) | ATP [cytosol] + H2O [cytosol] + Nickel [periplasm] -> ADP [cytosol] + Phosphate [cytosol] + H+ [cytosol] + Nickel [cytosol] | several | 3.6.3.24 | - | -
Zinc (Zn+2) ABC transporter, efflux (periplasm) | ATP [cytosol] + H2O [cytosol] + Zinc [cytosol] -> ADP [cytosol] + Phosphate [cytosol] + H+ [cytosol] + Zinc [periplasm] | several | 3.6.3.5, 3.6.3.3 | G_PA14_16660 [CS390_01430] | -
Zinc (Zn+2) transport via ABC system (periplasm) | ATP [cytosol] + H2O [cytosol] + Zinc [periplasm] -> ADP [cytosol] + Phosphate [cytosol] + H+ [cytosol] + Zinc [cytosol] | several | 3.6.3.5, 3.6.3.- | G_PA14_72550 [CS390_00555] and G_PA14_72590 [CS390_00540] and G_PA14_72580 [CS390_00545] | -

Subsystem: Inorganic Ion Transport and Metabolism